# Carbon fixation in photosynthetic organisms - Bacillus velezensis NAU-B3
KEGG pathway bamb00710
Organism: Bacillus velezensis NAU-B3 (Prokaryotes > Bacteria > Bacilli > Bacillus)
Genes are placed on KEGG's reference pathway by orthology. The organism may not use every step.
Class: Metabolism > Energy metabolism

Reductive pentose phosphate cycle (Calvin cycle) (module M00165, partly present):
1) CO2 + D-Ribulose 1,5-bisphosphate => 3-Phospho-D-glycerate. Reaction R00024. No gene is listed for this step.
2) 3-Phospho-D-glycerate => 3-Phospho-D-glyceroyl phosphate. ATP + 3-Phospho-D-glycerate <=> ADP + 3-Phospho-D-glyceroyl phosphate (R01512, EC 2.7.2.3). Catalysed by phosphoglycerate kinase: pgk (BAPNAU_3313).
3) 3-Phospho-D-glyceroyl phosphate => D-Glyceraldehyde 3-phosphate. D-Glyceraldehyde 3-phosphate + Orthophosphate + NAD+ <=> 3-Phospho-D-glyceroyl phosphate + NADH + H+ (R01061, EC 1.2.1.12, 1.2.1.59). Catalysed by glyceraldehyde 3-phosphate dehydrogenase (phosphorylating): gapA (BAPNAU_3314); glyceraldehyde-3-phosphate dehydrogenase (NAD(P)+) (phosphorylating): gapB (BAPNAU_0947). Alternatively: D-Glyceraldehyde 3-phosphate + Orthophosphate + NADP+ <=> 3-Phospho-D-glyceroyl phosphate + NADPH + H+ (R01063, EC 1.2.1.59). Catalysed by glyceraldehyde-3-phosphate dehydrogenase (NAD(P)+) (phosphorylating): gapB.
4) D-Glyceraldehyde 3-phosphate <=> Glycerone phosphate (R01015, EC 5.3.1.1). Catalysed by triosephosphate isomerase (TIM): tpiA (BAPNAU_3312).
5) D-Glyceraldehyde 3-phosphate + Glycerone phosphate => D-Fructose 1,6-bisphosphate. D-Fructose 1,6-bisphosphate <=> Glycerone phosphate + D-Glyceraldehyde 3-phosphate (R01068, EC 4.1.2.13). Catalysed by fructose-bisphosphate aldolase, class II: fbaA (BAPNAU_3629).
6) D-Fructose 1,6-bisphosphate => D-Fructose 6-phosphate. D-Fructose 1,6-bisphosphate + H2O <=> D-Fructose 6-phosphate + Orthophosphate (R00762, EC 3.1.3.11). Catalysed by fructose-1,6-bisphosphatase II: glpX (BAPNAU_3626); fructose-1,6-bisphosphatase III: fbpB (BAPNAU_3892).
7) D-Fructose 6-phosphate + D-Glyceraldehyde 3-phosphate <=> D-Erythrose 4-phosphate + D-Xylulose 5-phosphate (R01067, EC 2.2.1.1). Catalysed by transketolase: tkt (BAPNAU_1973).
8) D-Erythrose 4-phosphate + Glycerone phosphate => Sedoheptulose 1,7-bisphosphate. Sedoheptulose 1,7-bisphosphate <=> Glycerone phosphate + D-Erythrose 4-phosphate (R01829, EC 4.1.2.13). Catalysed by fructose-bisphosphate aldolase, class II: fbaA.
9) From the product of step 7: D-Erythrose 4-phosphate + D-Fructose 6-phosphate => Sedoheptulose 7-phosphate + D-Glyceraldehyde 3-phosphate. Sedoheptulose 7-phosphate + D-Glyceraldehyde 3-phosphate <=> D-Erythrose 4-phosphate + D-Fructose 6-phosphate (R08575, EC 2.2.1.2). Catalysed by transaldolase: tal (BAPNAU_3628).
10) From the product of step 8: Sedoheptulose 1,7-bisphosphate => Sedoheptulose 7-phosphate. Reaction R01845. No gene is listed for this step.
11) Sedoheptulose 7-phosphate + D-Glyceraldehyde 3-phosphate <=> D-Ribose 5-phosphate + D-Xylulose 5-phosphate (R01641, EC 2.2.1.1). Catalysed by transketolase: tkt.
12) D-Ribose 5-phosphate <=> D-Ribulose 5-phosphate (R01056, EC 5.3.1.6). Catalysed by ribose 5-phosphate isomerase B: ywlF (BAPNAU_3609).
13) From the product of step 11: D-Xylulose 5-phosphate => D-Ribulose 5-phosphate. D-Ribulose 5-phosphate <=> D-Xylulose 5-phosphate (R01529, EC 5.1.3.1). Catalysed by ribulose-phosphate 3-epimerase: rpe (BAPNAU_2189).
14) D-Ribulose 5-phosphate => D-Ribulose 1,5-bisphosphate. Reaction R01523. No gene is listed for this step.

Further reactions:
* Oxaloacetate => (S)-Malate. (S)-Malate + NAD+ <=> Oxaloacetate + NADH + H+ (R00342, EC 1.1.1.37). Catalysed by malate dehydrogenase: mdh (BAPNAU_0937).
* Oxaloacetate => Phosphoenolpyruvate. ATP + Oxaloacetate <=> ADP + Phosphoenolpyruvate + CO2 (R00341, EC 4.1.1.49). Catalysed by phosphoenolpyruvate carboxykinase (ATP): pckA (BAPNAU_2921).
